AGORA2 Streptococcus agalactiae LADL 05 108a: Purine catabolism
Organism: Streptococcus agalactiae LADL 05 108a
7 reactions and 11 genes.

1. 5aizc decarboxylase, EC 4.1.1.21
   5-amino-1-(5-phospho-D-ribosyl)imidazole-4-carboxylate + H+ -> 5-amino-1-(5-phospho-D-ribosyl)imidazole + CO2  (cytosol)
   Genes: (QZ37_RS01060 and QZ37_RS01065) or QZ37_RS01065 or QZ37_RS01060
   MetaNetX MNXR81638

2. 5-Hydroxyisourate amidohydrolase
   5-Hydroxyisourate + H2O <-> 5-Hydroxy-2-oxo-4-ureido-2,5-dihydro-1H-imidazole-5-carboxylate + H+  (cytosol)
   Genes: WP_000275470.1 or QZ37_RS04510

3. Adenosine Deaminase, EC 3.5.4.4
   Adenosine + H2O + H+ -> Inosine + Ammonium  (cytosol)
   Genes: WP_000189639.1 or QZ37_RS02720
   Rhea 24411; KEGG R01560; MetaNetX MNXR95432

4. N-Formiminoglycine hydroxylase
   N-Formimidoylglycine <-> 4-Imidazolone + H2O + H+  (cytosol)
   Genes: QZ37_RS06840

5. Guanine Deaminase, EC 3.5.4.3
   Guanine + H2O + H+ -> Ammonium + Xanthine  (cytosol)
   Genes: QZ37_RS02720 or WP_000189639.1
   Rhea 14668; KEGG R01676; MetaNetX MNXR100464

6. Xanthine hydrolysis
   H2O + Xanthine <-> 5-Ureido-4-imidazole carboxylate + H+  (cytosol)
   Genes: QZ37_RS06840

7. xanthine phosphoribosyltransferase, EC 2.4.2.22, 2.4.2.8
   5-Phospho-alpha-D-ribose 1-diphosphate + Xanthine -> Diphosphate + Xanthosine 5-phosphate  (cytosol)
   Genes: (QZ37_RS00085 or hpt) or (WP_000770388.1 or QZ37_RS04695)
   KEGG R02142; MetaNetX MNXR105243